Viral life cycle - HIV-1 - Diaphorobacter sp. JS3050
KEGG pathway dij03250
Organism: Diaphorobacter sp. JS3050 (Prokaryotes > Bacteria > Betaproteobacteria > Diaphorobacter)
Projected from a reference pathway through KEGG orthologs, so not all of it need apply to this organism.
Only part of this genome's gene assignments is listed here.
Class: Genetic Information Processing > Information processing in viruses

Genes
HND92_11980: peptidyl-prolyl cis-trans isomerase [K03767; EC 5.2.1.8]
